Cardiolipin Biosynthesis CL(18:2(9Z,12Z)/18:0/20:5(5Z,8Z,11Z,14Z,17Z)/22:6(4Z,7Z,10Z,13Z,16Z,19Z)) (PW300744)

Organism: Mus musculus
Category: Metabolic
Propagated by homology from PW219036

Description
Cardiolipin (CL) is an important component of the inner mitochondrial membrane where it constitutes about 20% of the total lipid composition. It is essential for the optimal function of numerous enzymes that are involved in mitochondrial energy metabolism (Wikipedia). Cardiolipin biosynthesis occurs mainly in the mitochondria, but there also exists an alternative synthesis route for CDP-diacylglycerol that takes place in the endoplasmic reticulum. This second route may supplement this pathway. All membrane-localized enzymes are coloured dark green in the image. First, dihydroxyacetone phosphate (or glycerone phosphate) from glycolysis is used by the cytosolic enzyme glycerol-3-phosphate dehydrogenase [NAD(+)] to synthesize sn-glycerol 3-phosphate. Second, the mitochondrial outer membrane enzyme glycerol-3-phosphate acyltransferase esterifies an acyl-group to the sn-1 position of sn-glycerol 3-phosphate to form 1-acyl-sn-glycerol 3-phosphate (lysophosphatidic acid or LPA). Third, the enzyme 1-acyl-sn-glycerol-3-phosphate acyltransferase converts LPA into phosphatidic acid (PA or 1,2-diacyl-sn-glycerol 3-phosphate) by esterifying an acyl-group to the sn-2 position of the glycerol backbone. PA is then transferred to the inner mitochondrial membrane to continue cardiolipin synthesis. Fourth, magnesium-dependent phosphatidate cytidylyltransferase catalyzes the conversion of PA into CDP-diacylglycerol. Fifth, CDP-diacylglycerol--glycerol-3-phosphate 3-phosphatidyltransferase synthesizes phosphatidylglycerophosphate (PGP). Sixth, phosphatidylglycerophosphatase and protein-tyrosine phosphatase dephosphorylates PGP to form phosphatidylglycerol (PG). Last, cardiolipin synthase catalyzes the synthesis of cardiolipin by transferring a phosphatidyl group from a second CDP-diacylglycerol to PG. It requires a divalent metal cation cofactor.

Proteins
Glycerol-3-phosphate dehydrogenase [NAD(+)], cytoplasmic (Gpd1, P13707); Glycerol-3-phosphate dehydrogenase [NAD(+)], cytoplasmic (Gpd1, Q5DTS5); 1-Acyl-sn-glycerol-3-phosphate acyltransferase epsilon (Agpat5, Q9D1E8); 1-acyl-sn-glycerol-3-phosphate acyltransferase epsilon (Agpat5, Q8CGN6); Phosphatidate cytidylyltransferase 2 (Cds2, Q99L43); Phosphatidate cytidylyltransferase 2 (Cds2, Q6NSU1); CDP-diacylglycerol--glycerol-3-phosphate 3-phosphatidyltransferase, mitochondrial (Pgs1, Q8BHF7); CDP-diacylglycerol--glycerol-3-phosphate 3-phosphatidyltransferase, mitochondrial (Pgs1, Q8R4R7); Phosphatidylglycerophosphatase and protein-tyrosine phosphatase 1 (Ptpmt1, Q66GT5); Phosphatidylglycerophosphatase and protein-tyrosine phosphatase 1 (Ptpmt1, Q9D622); Glycerol-3-phosphate acyltransferase; Cardiolipin synthase

Genes in the diagram
Gpam, Crls1

Metabolites
CDP-DG(18:2(9Z,12Z)/18:0); Coenzyme A; Cytidine monophosphate; Cytidine triphosphate; Dihydroxyacetone phosphate; Glycerol 3-phosphate; Hydrogen Ion; Linoleoyl-CoA; LysoPA(18:2(9Z,12Z)/0:0); NAD; NADH; PA(18:2(9Z,12Z)/18:0); PG(16:0/16:0); PGP(18:2(9Z,12Z)/18:0); Phosphate; Pyrophosphate; Stearoyl-CoA; Water

Reactions among these elements
1. Dihydroxyacetone phosphate + NADH => Glycerol 3-phosphate + NAD; enzyme: Glycerol-3-phosphate dehydrogenase [NAD(+)], cytoplasmic (Gpd1)
2. Linoleoyl-CoA + Glycerol 3-phosphate => Coenzyme A + LysoPA(18:2(9Z,12Z)/0:0); enzyme: Glycerol-3-phosphate acyltransferase (Gpam), glycerol-3-phosphate acyltransferase
3. LysoPA(18:2(9Z,12Z)/0:0) + Stearoyl-CoA => PA(18:2(9Z,12Z)/18:0) + Coenzyme A; enzyme: 1-Acyl-sn-glycerol-3-phosphate acyltransferase epsilon (Agpat5)
4. Cytidine triphosphate + PA(18:2(9Z,12Z)/18:0) => Pyrophosphate + CDP-DG(18:2(9Z,12Z)/18:0); enzyme: Phosphatidate cytidylyltransferase 2 (Cds2)
5. CDP-DG(18:2(9Z,12Z)/18:0) + Glycerol 3-phosphate => PGP(18:2(9Z,12Z)/18:0) + Cytidine monophosphate; enzyme: CDP-diacylglycerol--glycerol-3-phosphate 3-phosphatidyltransferase, mitochondrial (Pgs1)